Nucleotide Salvage Pathway in an organism or community that the file does not name
Subsystem of SRR9205979.asm1 (Gibbons-Lab/2021_microbiome_course_data), a genome-scale metabolic model of an organism or community that the file does not name. It holds 103 reactions and 45 genes.
The model file names no subsystems; reactions are grouped by the subsystem or pathway that their identifiers have in BiGG, VMH, KEGG or MetaCyc, so a group may be only a fragment of its pathway.

1. 3'-nucleotidase (UMP) (periplasm) (3NTD2pp), EC 3.1.3.6
   3 UMP + H2O => Phosphate + Uridine  (periplasm)
   Genes: k141_32_29

2. 3'-nucleotidase (CMP) (periplasm) (3NTD4pp), EC 3.1.3.6
   3 CMP + H2O => Cytidine + Phosphate  (periplasm)
   Genes: k141_32_29 or k141_57_63

3. 3'-nucleotidase (AMP) (periplasm) (3NTD7pp), EC 3.1.3.6
   3 AMP + H2O => Adenosine + Phosphate  (periplasm)
   Genes: k141_32_29 or k141_57_63

4. 3'-nucleotidase (GMP) (periplasm) (3NTD9pp), EC 3.1.3.6
   Guanosine 3 phosphate + H2O => Guanosine + Phosphate  (periplasm)
   Genes: k141_32_29

5. Adenylate kinase (ADK1), EC 2.7.4.3
   AMP + ATP <=> 2 ADP  (cytosol)
   Genes: k141_51_271

6. Adentylate kinase (GTP) (ADK3), EC 2.7.4.10, 2.7.4.4
   AMP + GTP <=> ADP + GDP  (cytosol)
   Genes: k141_51_271 or k141_55_91

7. ADPribose diphosphatase (ADPRDP), EC 3.6.1.13
   ADPribose + H2O => AMP + 2 H+ + Alpha-D-Ribose 5-phosphate  (cytosol)
   Genes: k141_10_46 or k141_13_2

8. Ap4A synthetase (AP4AS), EC 2.7.7
   2 ATP + H+ => P1,P4-Bis(5'-adenosyl) tetraphosphate + Diphosphate  (cytosol)
   Genes: k141_57_160

9. Ap4A hydrolase (AP4AH), EC 3.6.1.41
   P1,P4-Bis(5'-adenosyl) tetraphosphate + H2O => 2 ADP + 2 H+  (cytosol)

10. ATP amine hydrolysis (spontaneous) (ATPHs), EC 3.5.4.17, 3.5.4.18
   ATP + H2O + H+ => ITP + Ammonium  (cytosol)
   Genes: none (spontaneous)

11. Adentylate kinase (ITP) (ADK4)
   AMP + ITP <=> ADP + IDP  (cytosol)
   Genes: k141_51_271

12. Nucleoside-triphosphatase (ITP) (NTP10), EC 3.6.1.5
   H2O + ITP => H+ + IDP + Phosphate  (cytosol)
   Genes: k141_51_64

13. Nucleoside triphosphate pyrophosphorylase (itp) (NTPP9), EC 3.6.1.-, 3.6.1.8, 3.6.1.9
   H2O + ITP => H+ + IMP + Diphosphate  (cytosol)
   Genes: k141_43_137 or k141_55_190

14. 5'-nucleotidase (IMP) (NTD11), EC 3.1.3.5, 3.1.3.99
   H2O + IMP => Inosine + Phosphate  (cytosol)
   Genes: k141_57_63

15. Purine-nucleoside phosphorylase (Inosine) (PUNP5), EC 2.4.2.1, 2.4.2.15
   Inosine + Phosphate <=> Hypoxanthine + Alpha-D-Ribose 1-phosphate  (cytosol)
   Genes: k141_54_68 or k141_55_230

16. Hypoxanthine phosphoribosyltransferase (Hypoxanthine) (HXPRT), EC 2.4.2.8
   Hypoxanthine + 5-Phospho-alpha-D-ribose 1-diphosphate => IMP + Diphosphate  (cytosol)
   Genes: k141_11_52

17. Purine-nucleoside phosphorylase (Deoxyinosine) (PUNP6), EC 2.4.2.1, 2.4.2.4
   Deoxyinosine + Phosphate <=> 2-Deoxy-D-ribose 1-phosphate + Hypoxanthine  (cytosol)
   Genes: k141_54_68 or k141_55_230

18. Deoxyuridine phosphorylase (DURIPP), EC 2.4.2.1, 2.4.2.2, 2.4.2.3, 2.4.2.4
   Deoxyuridine + Phosphate <=> 2-Deoxy-D-ribose 1-phosphate + Uracil  (cytosol)
   Genes: k141_54_68 or k141_55_230

19. Purine-nucleoside phosphorylase (Deoxyadenosine) (PUNP2), EC 2.4.2.1
   Deoxyadenosine + Phosphate <=> 2-Deoxy-D-ribose 1-phosphate + Adenine  (cytosol)
   Genes: k141_54_68 or k141_55_230

20. Purine-nucleoside phosphorylase (Deoxyguanosine) (PUNP4), EC 2.4.2.1, 2.4.2.4
   Deoxyguanosine + Phosphate <=> 2-Deoxy-D-ribose 1-phosphate + Guanine  (cytosol)
   Genes: k141_54_68 or k141_55_230

21. Thymidine phosphorylase (TMDPP), EC 2.4.2.2, 2.4.2.4
   Phosphate + Thymidine <=> 2-Deoxy-D-ribose 1-phosphate + Thymine  (cytosol)
   Genes: k141_54_68

22. Guanine deaminase (GUAD), EC 3.5.4.3
   Guanine + H2O + H+ => Ammonium + Xanthine  (cytosol)
   Genes: k141_41_248

23. Purine-nucleoside phosphorylase (Xanthosine) (PUNP7), EC 2.4.2.-, 2.4.2.1
   Phosphate + Xanthosine <=> Alpha-D-Ribose 1-phosphate + Xanthine  (cytosol)
   Genes: k141_54_68 or k141_55_230

24. Purine-nucleoside phosphorylase (Adenosine) (PUNP1), EC 2.4.2.1
   Adenosine + Phosphate <=> Adenine + Alpha-D-Ribose 1-phosphate  (cytosol)
   Genes: k141_54_68 or k141_55_230

25. Adenine phosphoribosyltransferase (ADPT), EC 2.4.2.7, 2.4.2.8
   Adenine + 5-Phospho-alpha-D-ribose 1-diphosphate => AMP + Diphosphate  (cytosol)
   Genes: k141_0_189 or k141_11_52

26. Purine-nucleoside phosphorylase (Guanosine) (PUNP3), EC 2.4.2.1, 2.4.2.15
   Guanosine + Phosphate <=> Guanine + Alpha-D-Ribose 1-phosphate  (cytosol)
   Genes: k141_54_68 or k141_55_230

27. Guanine phosphoribosyltransferase (GUAPRT), EC 2.4.2.22, 2.4.2.7, 2.4.2.8
   Guanine + 5-Phospho-alpha-D-ribose 1-diphosphate => GMP + Diphosphate  (cytosol)
   Genes: k141_0_189 or k141_11_52

28. Guanylate kinase (GMP:ATP) (GK1), EC 2.7.4.8
   ATP + GMP <=> ADP + GDP  (cytosol)
   Genes: k141_52_9 or k141_55_91

29. 5'-nucleotidase (GMP) (NTD9), EC 3.1.3.5
   GMP + H2O => Guanosine + Phosphate  (cytosol)
   Genes: k141_51_264 or k141_57_63

30. Pyrimidine-nucleoside phosphorylase (uracil) (PYNP2r), EC 2.4.2.2, 2.4.2.3
   Phosphate + Uridine <=> Alpha-D-Ribose 1-phosphate + Uracil  (cytosol)
   Genes: k141_55_230

31. Uracil phosphoribosyltransferase (UPPRT), EC 2.4.2.9
   5-Phospho-alpha-D-ribose 1-diphosphate + Uracil => Diphosphate + UMP  (cytosol)
   Genes: k141_49_30

32. 5'-nucleotidase (UMP) (NTD2), EC 3.1.3.5
   H2O + UMP => Phosphate + Uridine  (cytosol)
   Genes: k141_51_264 or k141_57_63

33. Uridine kinase  ATPUridine (URIK1), EC 2.7.1.213, 2.7.1.48
   ATP + Uridine => ADP + H+ + UMP  (cytosol)
   Genes: k141_44_32 or k141_51_263

34. UMP kinase (UMPK), EC 2.7.4.14, 2.7.4.22, 2.7.4.4
   ATP + UMP <=> ADP + UDP  (cytosol)
   Genes: k141_49_43 or k141_51_271 or k141_51_78 or k141_54_57 or (k141_49_43 and k141_51_78)

35. Uridine kinase (GTP:Uridine) (URIK2), EC 2.7.1.48
   GTP + Uridine => GDP + H+ + UMP  (cytosol)
   Genes: k141_44_32 or k141_51_263

36. Xanthine phosphoribosyltransferase (XPPT), EC 2.4.2.22, 2.4.2.8
   5-Phospho-alpha-D-ribose 1-diphosphate + Xanthine => Diphosphate + Xanthosine 5'-phosphate  (cytosol)
   Genes: k141_11_52

37. 5'-nucleotidase (XMP) (NTD10), EC 3.1.3.5
   H2O + Xanthosine 5'-phosphate => Phosphate + Xanthosine  (cytosol)
   Genes: k141_51_264 or k141_57_63

38. CMP nucleosidase (CMPN), EC 3.2.2.10
   CMP + H2O => Cytosine + Alpha-D-Ribose 5-phosphate  (cytosol)

39. Cytosine deaminase (CSND), EC 3.5.4.1
   Cytosine + H2O + H+ => Ammonium + Uracil  (cytosol)
   Genes: k141_38_35

40. Cytidylate kinase (CMP) (CYTK1), EC 2.7.4.14, 2.7.4.25
   ATP + CMP <=> ADP + CDP  (cytosol)
   Genes: k141_49_43 or k141_54_57

41. Nucleoside-diphosphate kinase (ATP:CDP) (NDPK3), EC 2.7.4.6
   ATP + CDP <=> ADP + CTP  (cytosol)
   Genes: k141_51_271

42. Nucleoside-triphosphatase (CTP) (NTP5), EC 3.6.1.15, 3.6.1.5
   CTP + H2O => CDP + H+ + Phosphate  (cytosol)
   Genes: k141_51_64

43. Pyruvate kinase(4) (PYK4), EC 2.7.1.40
   CDP + H+ + Phosphoenolpyruvate => CTP + Pyruvate  (cytosol)
   Genes: k141_11_57

44. Nucleoside triphosphate pyrophosphorylase (ctp) (NTPP4), EC 3.6.1.65, 3.6.1.8, 3.6.1.9
   CTP + H2O => CMP + H+ + Diphosphate  (cytosol)
   Genes: k141_34_78 or k141_55_190

45. Ribonucleoside triphosphate reductase  CTP (RNTR3), EC 1.17.4.2
   CTP + Reduced thioredoxin => DCTP + H2O + Oxidized thioredoxin  (cytosol)
   Genes: k141_41_197 or k141_55_217

46. DCTP deaminase (DCTPD), EC 3.5.4.13
   DCTP + H2O + H+ => DUTP + Ammonium  (cytosol)
   Genes: k141_54_71

47. DUTP diphosphatase (DUTPDP), EC 3.6.1.-, 3.6.1.23, 3.6.1.9
   DUTP + H2O => DUMP + H+ + Diphosphate  (cytosol)
   Genes: k141_34_78 or k141_43_137 or k141_55_190

48. 5'-nucleotidase (dUMP) (NTD1), EC 3.1.3.5, 3.1.3.89
   DUMP + H2O => Deoxyuridine + Phosphate  (cytosol)
   Genes: k141_51_264 or k141_57_63

49. Deoxyuridine kinase (ATP:Deoxyuridine) (DURIK1), EC 2.7.1.145, 2.7.1.21
   ATP + Deoxyuridine => ADP + DUMP + H+  (cytosol)
   Genes: k141_49_98

50. Thymidylate synthase (TMDS), EC 2.1.1.45
   DUMP + 5,10-Methylenetetrahydrofolate => 7,8-Dihydrofolate + DTMP  (cytosol)
   Genes: k141_0_92

51. DTMP kinase (DTMPK), EC 2.7.4.12, 2.7.4.13, 2.7.4.9
   ATP + DTMP <=> ADP + DTDP  (cytosol)
   Genes: k141_52_9

52. Nucleoside-diphosphate kinase (ATP:dTDP) (NDPK4), EC 2.7.4.6
   ATP + DTDP <=> ADP + DTTP  (cytosol)
   Genes: k141_51_271

53. Nucleoside triphosphate pyrophosphorylase (dttp) (NTPP7), EC 3.6.1.19, 3.6.1.9
   DTTP + H2O => DTMP + H+ + Diphosphate  (cytosol)
   Genes: k141_34_78 or k141_55_190 or k141_57_17

54. 5'-nucleotidase (dTMP) (NTD5), EC 3.1.3.35, 3.1.3.5, 3.1.3.89
   DTMP + H2O => Phosphate + Thymidine  (cytosol)
   Genes: k141_51_264 or k141_57_63

55. Thymidine kinase (ATP:thymidine) (TMDK1), EC 2.7.1.145, 2.7.1.21
   ATP + Thymidine => ADP + DTMP + H+  (cytosol)
   Genes: k141_49_98 or k141_52_9

56. Uridylate kinase (dUMP) (URIDK2r), EC 2.7.4.13, 2.7.4.4, 2.7.4.9
   ATP + DUMP <=> ADP + DUDP  (cytosol)
   Genes: k141_49_43 or k141_51_271 or k141_51_78 or k141_52_9

57. Nucleoside-diphosphate kinase (ATP:dUDP) (NDPK6), EC 2.7.4.6
   ATP + DUDP <=> ADP + DUTP  (cytosol)
   Genes: k141_51_271

58. Nucleoside-diphosphate kinase (ATP:dCDP) (NDPK7), EC 2.7.4.6
   ATP + DCDP <=> ADP + DCTP  (cytosol)
   Genes: k141_51_271

59. Nucleoside triphosphate pyrophosphorylase (dctp) (NTPP3), EC 3.6.1.12, 3.6.1.65, 3.6.1.9
   DCTP + H2O => DCMP + H+ + Diphosphate  (cytosol)
   Genes: k141_34_78 or k141_55_190

60. Cytidylate kinase (dCMP) (CYTK2), EC 2.7.4.13, 2.7.4.14, 2.7.4.25
   ATP + DCMP <=> ADP + DCDP  (cytosol)
   Genes: k141_49_43

61. 5'-nucleotidase (dCMP) (NTD3), EC 3.1.3.5, 3.1.3.89
   DCMP + H2O => Deoxycytidine + Phosphate  (cytosol)
   Genes: k141_51_264 or k141_57_63

62. Deoxycytidine deaminase (DCYTD), EC 3.5.4.5
   Deoxycytidine + H2O + H+ => Deoxyuridine + Ammonium  (cytosol)
   Genes: k141_54_71

63. Ribonucleoside-triphosphate reductase (CTP) (flavodoxin) (RNTR3c)
   CTP + Flavodoxin (reduced) - obsolete => DCTP + Flavodoxin (oxidized) - obsolete + H2O  (cytosol)

64. Ribonucleoside-diphosphate reductase (CDP) (RNDR3), EC 1.17.4.1
   CDP + Reduced thioredoxin => DCDP + H2O + Oxidized thioredoxin  (cytosol)
   Genes: k141_41_197 or k141_43_113 or k141_51_222 or k141_55_217 or (k141_51_222 and k141_55_217)

65. Diguanylate cyclase (DGUNC)
   2 GTP => Cyclic diguanosine monophosphate + 2 Diphosphate  (cytosol)
   Genes: k141_43_96 or k141_49_67 or k141_54_5

66. GTP diphosphohydrolase (GTPH1), EC 3.6.1.5
   GTP + 2 H2O => GMP + 2 H+ + 2 Phosphate  (cytosol)
   Genes: k141_55_57

67. GTP amine hydrolysis (spontaneous) (GTPHs)
   GTP + H2O + H+ => Ammonium + XTP  (cytosol)
   Genes: none (spontaneous)

68. Nucleoside triphosphate pyrophosphorylase (xtp) (NTPP11), EC 3.6.1.-, 3.6.1.66
   H2O + XTP => H+ + Diphosphate + Xanthosine 5'-phosphate  (cytosol)
   Genes: k141_43_137 or k141_55_190

69. Linear diguanylate phosphodiesterase (LDGUNPD)
   5-Phosphoguanylyl(3->5)guanosine + H2O => 2 GMP + H+  (cytosol)

70. Nucleoside-diphosphate kinase (ATP:GDP) (NDPK1), EC 2.7.4.6
   ATP + GDP <=> ADP + GTP  (cytosol)
   Genes: k141_51_271

71. Nucleoside-diphosphate kinase (ATP:UDP) (NDPK2), EC 2.7.4.6
   ATP + UDP <=> ADP + UTP  (cytosol)
   Genes: k141_51_271

72. Nucleoside triphosphate pyrophosphorylase (utp) (NTPP8), EC 3.6.1.8, 3.6.1.9
   H2O + UTP => H+ + Diphosphate + UMP  (cytosol)
   Genes: k141_43_137 or k141_55_190 or k141_57_17

73. Ribonucleoside triphosphate reductase  UTP (RNTR4), EC 1.17.4.2
   Reduced thioredoxin + UTP => DUTP + H2O + Oxidized thioredoxin  (cytosol)
   Genes: k141_41_197 or k141_55_217

74. Nicotinate-nucleotide adenylyltransferase (NNATr), EC 2.7.7.1, 2.7.7.18
   ATP + H+ + Nicotinate D-ribonucleotide <=> Deamino-NAD+ + Diphosphate  (cytosol)
   Genes: k141_55_90

75. 5'-nucleotidase (UMP) (NTD2pp), EC 3.1.3.5
   H2O + UMP => Phosphate + Uridine  (periplasm)
   Genes: k141_32_29

76. 5'-nucleotidase (CMP) (NTD4), EC 3.1.3.5, 3.1.3.91
   CMP + H2O => Cytidine + Phosphate  (cytosol)
   Genes: k141_51_264 or k141_57_63

77. ATP:cytidine 5'-phosphotransferase (CYTDK1), EC 2.7.1.213, 2.7.1.48
   ATP + Cytidine => ADP + CMP + H+  (cytosol)
   Genes: k141_44_32 or k141_51_263

78. Cytidine kinase (GTP) (CYTDK2), EC 2.7.1.213, 2.7.1.48
   Cytidine + GTP => CMP + GDP + H+  (cytosol)
   Genes: k141_44_32 or k141_51_263

79. 5'-nucleotidase (AMP) (NTD7), EC 3.1.3.5
   AMP + H2O => Adenosine + Phosphate  (cytosol)
   Genes: k141_51_264 or k141_57_63

80. Adenosine deaminase (ADA), EC 3.5.4.4
   Adenosine + H2O + H+ => Inosine + Ammonium  (cytosol)
   Genes: k141_38_35

81. Adenosine kinase (ADNK1), EC 2.7.1.20, 2.7.1.74
   Adenosine + ATP => ADP + AMP + H+  (cytosol)
   Genes: k141_0_107 or k141_51_271

82. Nucleoside-triphosphatase (GTP) (NTP3), EC 3.6.1.15, 3.6.1.5, 3.6.5.1, 3.6.5.2, 3.6.5.3, 3.6.5.4, 3.6.5.5, 3.6.5.6
   GTP + H2O => GDP + H+ + Phosphate  (cytosol)
   Genes: k141_36_6 or k141_41_108 or k141_49_29 or k141_51_64 or k141_57_127 or (k141_0_58 and k141_43_137 and k141_57_127)

83. Nucleoside triphosphate pyrophosphorylase (gtp) (NTPP2), EC 3.6.1.-, 3.6.1.8, 3.6.1.9
   GTP + H2O => GMP + H+ + Diphosphate  (cytosol)
   Genes: k141_43_137 or k141_55_190

84. Nucleoside triphosphate pyrophosphorylase (atp) (NTPP6), EC 3.6.1.8, 3.6.1.9
   ATP + H2O => AMP + H+ + Diphosphate  (cytosol)
   Genes: k141_55_190

85. Pyruvate kinase(2) (PYK2), EC 2.7.1.40
   H+ + Phosphoenolpyruvate + UDP => Pyruvate + UTP  (cytosol)
   Genes: k141_11_57

86. Pyruvate kinase(3) (PYK3), EC 2.7.1.40
   GDP + H+ + Phosphoenolpyruvate => GTP + Pyruvate  (cytosol)
   Genes: k141_11_57

87. Ribonucleoside-diphosphate reductase (ADP) (RNDR1), EC 1.17.4.1
   ADP + Reduced thioredoxin => DADP + H2O + Oxidized thioredoxin  (cytosol)
   Genes: k141_41_197 or k141_43_113 or k141_51_222 or k141_55_217 or (k141_51_222 and k141_55_217)

88. Deoxyadenylate kinase (DADK), EC 2.7.4.11, 2.7.4.13, 2.7.4.3
   ATP + DAMP <=> ADP + DADP  (cytosol)
   Genes: k141_51_271

89. Nucleoside-diphosphate kinase (ATP:dADP) (NDPK8), EC 2.7.4.6
   ATP + DADP <=> ADP + DATP  (cytosol)
   Genes: k141_51_271

90. DATP amine hydrolysis (spontaneous) (DATPHs)
   DATP + H2O + H+ => DITP(4-) + Ammonium  (cytosol)
   Genes: none (spontaneous)

91. Nucleoside triphosphate pyrophosphorylase (ditp) (NTPP10), EC 3.6.1.-, 3.6.1.66
   DITP(4-) + H2O => DIMP C10H12N4O7P + H+ + Diphosphate  (cytosol)
   Genes: k141_43_137 or k141_55_190

92. 5'-nucleotidase (dIMP) (NTD12)
   DIMP C10H12N4O7P + H2O => Deoxyinosine + Phosphate  (cytosol)
   Genes: k141_57_63

93. Nucleoside triphosphate pyrophosphorylase (datp) (NTPP5), EC 3.6.1.19, 3.6.1.9
   DATP + H2O => DAMP + H+ + Diphosphate  (cytosol)
   Genes: k141_55_190

94. 5'-nucleotidase (dAMP) (NTD6), EC 3.1.3.5, 3.1.3.89
   DAMP + H2O => Deoxyadenosine + Phosphate  (cytosol)
   Genes: k141_51_264 or k141_57_63

95. Deoxyadenosine deaminase (DADA), EC 3.5.4.4
   Deoxyadenosine + H2O + H+ => Deoxyinosine + Ammonium  (cytosol)
   Genes: k141_38_35

96. Ribonucleoside-diphosphate reductase (GDP) (RNDR2), EC 1.17.4.1
   GDP + Reduced thioredoxin => DGDP + H2O + Oxidized thioredoxin  (cytosol)
   Genes: k141_41_197 or k141_43_113 or k141_51_222 or k141_55_217 or (k141_51_222 and k141_55_217)

97. Deoxyguanylate kinase (dGMP:ATP) (DGK1), EC 2.7.4.12, 2.7.4.13, 2.7.4.8
   ATP + DGMP <=> ADP + DGDP  (cytosol)
   Genes: k141_52_9 or k141_55_91

98. Nucleoside-diphosphate kinase (ATP:dGDP) (NDPK5), EC 2.7.4.6
   ATP + DGDP <=> ADP + DGTP  (cytosol)
   Genes: k141_51_271

99. Nucleoside triphosphate pyrophosphorylase (dgtp) (NTPP1), EC 3.6.1.-, 3.6.1.19, 3.6.1.9
   DGTP + H2O => DGMP + H+ + Diphosphate  (cytosol)
   Genes: k141_43_137 or k141_55_190

100. 5'-nucleotidase (dGMP) (NTD8), EC 3.1.3.5, 3.1.3.89
   DGMP + H2O => Deoxyguanosine + Phosphate  (cytosol)
   Genes: k141_51_264 or k141_57_63

101. Ribonucleoside-diphosphate reductase (UDP) (RNDR4), EC 1.17.4.1
   Reduced thioredoxin + UDP => DUDP + H2O + Oxidized thioredoxin  (cytosol)
   Genes: k141_41_197 or k141_43_113 or k141_51_222 or k141_55_217 or (k141_51_222 and k141_55_217)

102. Ribonucleoside triphosphate reductase  ATP (RNTR1), EC 1.17.4.2
   ATP + Reduced thioredoxin => DATP + H2O + Oxidized thioredoxin  (cytosol)
   Genes: k141_41_197 or k141_55_217

103. Ribonucleoside triphosphate reductase  GTP (RNTR2), EC 1.17.4.2
   GTP + Reduced thioredoxin => DGTP + H2O + Oxidized thioredoxin  (cytosol)
   Genes: k141_41_197 or k141_55_217